Purine metabolism in Dialister micraerophilus UPII 345-E
Subsystem of 910314.3 (emmamglass/ProbioticsAndWomensHealth), a genome-scale metabolic model of Dialister micraerophilus UPII 345-E. It holds 59 reactions and 54 genes.
The model file names no subsystems; reactions are grouped by the subsystem or pathway that their identifiers have in BiGG, VMH, KEGG or MetaCyc, so a group may be only a fragment of its pathway.
The model names genes by KEGG entries, such as bra:BRADO1063. These are probably homologs, not this organism's own genes.

1. Sulfate Adenylyltransferase, EC 2.7.7.4
   APS + PPi → Sulfate + ATP  (cytosol)
   Genes: bra:BRADO1063 or aol:S58_11700 or rpd:RPD_1153 or rpt:Rpal_0824 or rop:ROP_09870

2. Adenylylsulfate Kinase, EC 2.7.1.25
   ATP + APS ⇌ 3-phosphoadenylylsulfate + ADP + H+  (cytosol)
   Genes: bra:BRADO1063 or aol:S58_11700 or rpd:RPD_1153 or rpt:Rpal_0824 or rop:ROP_09870

3. Hypoxanthine Phosphoribosyltransferase, EC 2.4.2.8
   HYXN + PRPP → PPi + H+ + IMP  (cytosol)
   Genes: dho:Dia5BBH33_13120

4. IMP dehydrogenase, EC 1.1.1.205
   IMP + H2O + NAD ⇌ XMP + NADH + H+  (cytosol)
   Genes: dho:Dia5BBH33_03330 or mig:Metig_1011

5. Xanthosine 5'-Phosphate Phosphohydrolase, EC 3.1.3.5
   H2O + XMP → Xanthosine + Phosphate  (cytosol)
   Genes: lsp:Bsph_1990 or bpf:BpOF4_05935 or lys:LBYS11_07040 or bih:BIP78_1623

6. Gmp Synthetase, EC 6.3.4.1, 6.3.5.2
   ATP + NH3 + XMP → PPi + AMP + 3 H+ + GMP  (cytosol)
   Genes: dho:Dia5BBH33_13610

7. 5'-AMP nucleotidase, EC 3.1.3.5
   H2O + GMP ⇌ Guanosine + Phosphate  (cytosol)
   Genes: lsp:Bsph_1990 or bpf:BpOF4_05935 or lys:LBYS11_07040 or bih:BIP78_1623

8. Guanylate Kinase, EC 2.7.4.8
   ATP + H+ + GMP ⇌ ADP + GDP  (cytosol)
   Genes: dho:Dia5BBH33_09240

9. GMP synthase, EC 6.3.5.2
   H2O + ATP + L-Glutamine + XMP → PPi + AMP + L-Glutamate + 3 H+ + GMP  (cytosol)
   Genes: dho:Dia5BBH33_13610

10. 5'-AMP nucleotidase, EC 3.1.3.5, 3.1.3.99
   H2O + IMP ⇌ Inosine + Phosphate  (cytosol)
   Genes: lsp:Bsph_1990 or bpf:BpOF4_05935 or lys:LBYS11_07040 or bih:BIP78_1623

11. ADENYLOSUCCINATE-SYNTHASE-RXN, EC 6.3.4.4
   GTP + L-Aspartate + IMP → Phosphate + GDP + 2 H+ + Adenylosuccinate  (cytosol)
   Genes: dho:Dia5BBH33_21050

12. 6-N-(1,2-dicarboxyethyl)AMP AMP-lyase, EC 4.3.2.2
   Adenylosuccinate ⇌ AMP + Fumarate  (cytosol)
   Genes: dho:Dia5BBH33_16520

13. 6-N-(1,2-Dicarboxyethyl)Amp Amp-Lyase, EC 4.3.2.2
   SAICAR ⇌ AICAR + Fumarate  (cytosol)
   Genes: dho:Dia5BBH33_16520

14. 10-Formyltetrahydrofolate:5'-phosphoribosyl-5-amino-4-, EC 2.1.2.3
   10-Formyltetrahydrofolate + AICAR ⇌ FAICAR + Tetrahydrofolate  (cytosol)
   Genes: pmic:NW74_03410

15. Phosphoribosylglycinamide Formyltransferase, EC 2.1.2.2
   10-Formyltetrahydrofolate + GAR ⇌ H+ + Tetrahydrofolate + N-Formyl-GAR  (cytosol)
   Genes: pmic:NW74_03405

16. Phosphoribosylformylglycinamidine Synthase, EC 6.3.5.3
   H2O + L-Glutamine + N-Formyl-GAR + ATP → L-Glutamate + 5'-Phosphoribosylformylglycinamidine + ADP + Phosphate + H+  (cytosol)
   Genes: got:AXE85_04490 or pmic:NW74_03390 or dho:Dia5BBH33_04310

17. Phosphoribosylformylglycinamidine Cyclo-Ligase, EC 6.3.3.1
   ATP + 5'-Phosphoribosylformylglycinamidine ⇌ AIR + ADP + Phosphate + H+  (cytosol)
   Genes: pmic:NW74_03385

18. 1-(5-Phospho-D-ribosyl)-5-amino-4-imidazolecarboxylate carboxy-lyase, EC 4.1.1.21
   5'-Phosphoribosyl-4-carboxy-5-aminoimidazole + H+ ⇌ CO2 + AIR  (cytosol)

19. IMP 1,2-hydrolase (decyclizing), EC 2.1.2.3, 3.5.4.10
   FAICAR → H2O + IMP  (cytosol)
   Genes: pmic:NW74_03410

20. Diphosphate 5-Phospho-Alpha-D-Ribosyltransferase, EC 2.4.2.22, 2.4.2.7, 2.4.2.8
   Guanine + PRPP → GMP + PPi + H+  (cytosol)
   Genes: dho:Dia5BBH33_13120 or sri:SELR_01190 or dho:Dia5BBH33_13620

21. 2'-Deoxyguanosine 5'-diphosphate:oxidized-thioredoxin, EC 1.17.4.1
   GDP + trdrd ⇌ dGDP + H2O + trdox  (cytosol)
   Genes: aur:HMPREF9243_0733 or amt:Amet_4520 or jpo:G7058_09485 or aun:AWM73_05975

22. Dgmp Phosphotransferase, EC 2.7.4.12, 2.7.4.8
   ATP + H+ + dGMP ⇌ ADP + dGDP  (cytosol)
   Genes: dho:Dia5BBH33_09240

23. Dgdp Phosphotransferase, EC 2.7.4.6
   ATP + dGDP ⇌ ADP + dGTP  (cytosol)
   Genes: dho:Dia5BBH33_09630

24. dGTP triphosphohydrolase, EC 3.1.5.1
   dGTP + H2O ⇌ Triphosphate + Deoxyguanosine + H+  (cytosol)
   Genes: dpn:BCB69_05260

25. 2'-Deoxyguanosine 5'-triphosphate diphosphohydrolase, EC 3.6.1.-, 3.6.1.19
   H2O + dGTP → PPi + 2 H+ + dGMP  (cytosol)
   Genes: dho:Dia5BBH33_12510

26. 2'-Deoxyguanosine 5'-monophosphate phosphohydrolase, EC 3.1.3.5
   dGMP + H2O → Deoxyguanosine + Phosphate  (cytosol)
   Genes: lsp:Bsph_1990 or dpn:BCB69_05180 or bpf:BpOF4_05935 or lys:LBYS11_07040 or bih:BIP78_1623

27. 2'-Deoxyadenosine 5'-diphosphate:oxidized-thioredoxin, EC 1.17.4.1
   ADP + trdrd ⇌ dADP + H2O + trdox  (cytosol)
   Genes: aur:HMPREF9243_0733 or amt:Amet_4520 or jpo:G7058_09485 or aun:AWM73_05975

28. Atp:Damp Phosphotransferase, EC 2.7.4.11, 2.7.4.3
   ATP + H+ + dAMP ⇌ ADP + dADP  (cytosol)
   Genes: dho:Dia5BBH33_14760

29. Dadp Phosphotransferase, EC 2.7.4.6
   ATP + dADP ⇌ dATP + ADP  (cytosol)
   Genes: dho:Dia5BBH33_09630

30. 5'-Nucleotidase, EC 3.1.3.5
   H2O + AMP → Adenosine + Phosphate  (cytosol)
   Genes: lsp:Bsph_1990 or bpf:BpOF4_05935 or lys:LBYS11_07040 or bih:BIP78_1623

31. 2'-Deoxyadenosine 5'-monophosphate phosphohydrolase, EC 3.1.3.5
   dAMP + H2O → Deoxyadenosine + Phosphate  (cytosol)
   Genes: lsp:Bsph_1990 or dpn:BCB69_05180 or bpf:BpOF4_05935 or lys:LBYS11_07040 or bih:BIP78_1623

32. 3.6.4.9-RXN, EC 3.6.1.15, 3.6.1.3, 3.6.1.5
   H2O + ATP → ADP + Phosphate + H+  (cytosol)
   Genes: saf:SULAZ_1426 or cml:BN424_2323 or rgn:RGna_05445

33. Adenylokinase, EC 2.7.4.3
   ATP + AMP + H+ ⇌ 2 ADP  (cytosol)
   Genes: dho:Dia5BBH33_14760

34. Phosphoribosylaminoimidazole-Succinocarboxamide Synthetase, EC 6.3.2.6
   5'-Phosphoribosyl-4-carboxy-5-aminoimidazole + ATP + L-Aspartate → ADP + Phosphate + 2 H+ + SAICAR  (cytosol)
   Genes: pmic:NW74_03375 or pmic:NW74_03395

35. 1-(5'-Phosphoribosyl)-5-Amino-4-Imidazolecarboxamide:Pyrophosphate Phosphoribosyltransferase, EC 2.4.2.7
   5-Amino-4-imidazolecarboxyamide + PRPP → AICAR + PPi + H+  (cytosol)
   Genes: dho:Dia5BBH33_13620

36. Guanine Deaminase, EC 3.5.4.3
   H2O + H+ + Guanine → NH3 + XAN  (cytosol)
   Genes: eex:EZJ17_07220

37. Xmp:Pyrophosphate Phosphoribosyltransferase, EC 2.4.2.22, 2.4.2.8
   XAN + PRPP → PPi + H+ + XMP  (cytosol)
   Genes: dho:Dia5BBH33_13120 or sri:SELR_01190

38. 5-carboxyamino-1-(5-phospho-D-ribosyl)imidazole carboxymutase, EC 5.4.99.18
   5'-Phosphoribosyl-4-carboxy-5-aminoimidazole → 5-phosphoribosyl-5-carboxyaminoimidazole + H+  (cytosol)
   Genes: pmic:NW74_03380

39. Glutamine Ribosylpyrophosphate 5-Phosphate Amidotransferase, EC 2.4.2.14
   H2O + L-Glutamine + PRPP → PPi + L-Glutamate + H+ + 5-Phosphoribosylamine  (cytosol)
   Genes: pmic:NW74_03400

40. Phosphoribosylglycinamide Synthetase, EC 6.3.4.13
   Glycine + 5-Phosphoribosylamine + ATP → ADP + Phosphate + GAR + H+  (cytosol)
   Genes: pmic:NW74_03415

41. XTP pyrophosphohydrolase, EC 3.6.1.-, 3.6.1.19, 3.6.1.66
   XTP + H2O → PPi + 2 H+ + XMP  (cytosol)
   Genes: dho:Dia5BBH33_12510

42. GTP diphosphohydrolase (diphosphate-forming), EC 3.6.1.19, 3.6.1.8
   H2O + GTP → PPi + 2 H+ + GMP  (cytosol)
   Genes: dho:Dia5BBH33_12510

43. Adenylate Cyclase, Nucleus, EC 4.6.1.1
   ATP → cAMP + PPi + H+  (cytosol)
   Genes: len:LEP3755_10520 or aba:Acid345_2395

44. Adenosine 3',5'-Phosphate 5'-Nucleotidohydrolase, Nucleus, EC 3.1.4.17, 3.1.4.53
   H2O + cAMP → AMP + H+  (cytosol)
   Genes: ccoh:SAMEA4530647_0482

45. Guanylate Cyclase, Nucleus, EC 4.6.1.1, 4.6.1.2
   GTP → cGMP + PPi + H+  (cytosol)
   Genes: len:LEP3755_10520 or aba:Acid345_2395

46. Amp Phosphoribohydrolase, EC 3.2.2.4
   H2O + AMP ⇌ alpha-D-Ribose 5-phosphate + Adenine  (cytosol)
   Genes: kpd:CW740_05120

47. ADENPRIBOSYLTRAN-RXN, EC 2.4.2.7, 2.4.2.8
   Adenine + PRPP → PPi + AMP + H+  (cytosol)
   Genes: dho:Dia5BBH33_13120 or dho:Dia5BBH33_13620

48. ATP:IDP phosphotransferase, EC 2.7.4.6
   IDP + ATP ⇌ ADP + ITP  (cytosol)
   Genes: dho:Dia5BBH33_09630

49. Inosine 5'-triphosphate pyrophosphohydrolase, EC 3.6.1.-, 3.6.1.19, 3.6.1.8
   ITP + H2O → PPi + 2 H+ + IMP  (cytosol)
   Genes: dho:Dia5BBH33_12510

50. ATP:ADP phosphatransferase
   →
   Genes: dho:Dia5BBH33_09630 Closed in the default model.

51. Gdp Phosphotransferase, EC 2.7.4.6
   ATP + GDP ⇌ ADP + GTP  (cytosol)
   Genes: dho:Dia5BBH33_09630

52. Atp:Didp Phosphotransferase, EC 2.7.4.6
   dIDP + ATP ⇌ dITP + ADP  (cytosol)
   Genes: dho:Dia5BBH33_09630

53. 2'-Deoxyinosine-5'-triphosphate pyrophosphohydrolase, EC 3.6.1.-, 3.6.1.19
   dITP + H2O → dIMP + PPi + 2 H+  (cytosol)
   Genes: dho:Dia5BBH33_12510

54. Gtp Diphosphokinase, EC 2.7.6.5
   ATP + GTP ⇌ AMP + 2 H+ + Guanosine 5'-triphosphate,3'-diphosphate  (cytosol)
   Genes: dho:Dia5BBH33_08050

55. Guanosine-5'-Triphosphate,3'-Diphosphate Pyrophosphatase, EC 3.6.1.11, 3.6.1.40
   Guanosine 5'-triphosphate,3'-diphosphate + H2O → Guanosine 3',5'-bis(diphosphate) + Phosphate + H+  (cytosol)
   Genes: dpn:BCB69_03250 or dho:Dia5BBH33_12320 or dho:Dia5BBH33_12310 or tav:G4V39_10830 or dho:Dia5BBH33_13140

56. Guanosine-3',5'-bis(diphosphate) 3'-pyrophosphohydrolase, EC 3.1.7.2
   H2O + Guanosine 3',5'-bis(diphosphate) → PPi + GDP  (cytosol)
   Genes: dho:Dia5BBH33_08050

57. APS:ATP adenylyltransferase, EC 2.7.7.53
   ATP + APS → AppppA + Sulfate + H+  (cytosol)
   Genes: pfi:PFC_04760

58. ADP:ATP adenylyltransferase, EC 2.7.7.53
   ATP + ADP → Phosphate + H+ + AppppA  (cytosol)
   Genes: pfi:PFC_04760

59. Adp-Ribose Pyrophosphatase, EC 3.6.1.-, 3.6.1.13, 3.6.1.21
   ADPribose + H2O → AMP + 2 H+ + ribose-5-phosphate  (cytosol)
   Genes: shg:Sph21_4472